EMBL GEMs Acinetobacter pittii PHEA 2: NAD Metabolism
Organism: Acinetobacter pittii PHEA 2
5 reactions and 3 genes.
The model file names no subsystems; reactions are grouped by the subsystem or pathway that their identifiers have in BiGG, VMH, KEGG or MetaCyc, so a group may be only a fragment of its pathway.

reaction | equation | compartment | EC | gene rule | PMID
Nicotinate-mononucleotide adenylyltransferase | ATP + Deamino-NAD+ + L-Glutamine + H2O -> AMP + L-Glutamate + H+ + NAD+ + Diphosphate | cytosol | 6.3.5.1 | YP_004994392.1 | -
NMN synthetase | H+ + Nicotinamide + 5-Phospho-alpha-D-ribose 1-diphosphate -> NMN + Diphosphate | cytosol | 2.4.2.12 | YP_004995509.1 | -
Nicotinamide ribonucleotide phosphohydrolase | H2O + NMN -> Phosphate + N Ribosylnicotinamide C11H15N2O5 | cytosol | 3.1.3.5 | YP_004996414.1 | -
Nucleotide phosphatase | H+ + Nicotinate + Alpha-D-Ribose 1-phosphate -> Phosphate + Nicotinate D-ribonucleoside | cytosol | 2.4.2.1 | - | -
Nicotinate D-ribonucleotide synthase (ATP) | ATP + Nicotinate D-ribonucleoside -> ADP + H+ + Nicotinate D-ribonucleotide | cytosol | 2.7.1.173 | YP_004996414.1 | -

Genes: YP_004994392.1, YP_004996414.1, YP_004995509.1